Sulfur metabolism in Helicobacter pylori HLJHP271
Subsystem of AGORA2 Helicobacter pylori HLJHP271, a genome-scale metabolic model of Helicobacter pylori HLJHP271, version 2.01. It holds 5 reactions and 7 genes.
Reactions are grouped by the subsystem they have in other AGORA2 strains.

reaction | equation | compartment | EC | gene rule | PMID
S-Alkyl-L-cysteine S-oxide alkyl-sulfenate-lyase | S-Alkyl-L-cysteine S-oxide <=> 2-aminoacrylic acid + Alkyl sulfenate | cytoplasm | - | WP_017282909.1 | -
thiol-containing-reductant:hydroperoxide oxidoreductase | 2 Aryl thiol + Hydroperoxide <=> H2O + alcohol + Oxidized thiol-containing reductant (R-S-S-R) | cytoplasm | - | WP_017282880.1 | -
2-mercaptoethanesulfonate,acetoacetate:NADP+ oxidoreductase | Acetoacetate + Coenzyme M + NADP+ <=> CO2 + NADPH + 2-(2-Oxopropylthio)ethanesulfonate | cytoplasm | - | WP_017282373.1 | -
Thioredoxin reductase (EC 1.8.1.9) | H+ + NADPH + Oxidized thioredoxin <=> NADP+ + Reduced thioredoxin | cytoplasm | 1.8.1.9 | B443_RS0100880 | -
Thiosulfate thiol sulfurtransferase | 2 Reduced glutathione + thiosulfate(2-) <=> Oxidized glutathione + Hydrogen sulfide + Sulfite | cytoplasm | - | B443_RS0103865 or WP_017283194.1 or B443_RS0106480 | -

Genes: WP_017282909.1, WP_017282880.1, WP_017282373.1, B443_RS0100880, B443_RS0103865, WP_017283194.1, B443_RS0106480